Galactose metabolism in Eggerthella sp YY7918
Subsystem of AGORA2 Eggerthella sp YY7918, a genome-scale metabolic model of Eggerthella sp YY7918, version 2.01. It holds 6 reactions and 6 genes.

1. UTP-Glucose-1-Phosphate Uridylyltransferase (GALU), EC 2.7.7.9
   D-Glucose 1-phosphate + H+ + UTP <-> Diphosphate + UDPglucose  (cytosol)
   Genes: 502558.6.peg.181
   MetaNetX MNXR69105

2. UDPglucose 4-Epimerase (UDPG4E), EC 5.1.3.2
   UDPglucose <-> UDP-D-galactose(2-)  (cytosol)
   Genes: 502558.6.peg.2675
   KEGG R00291; MetaNetX MNXR105057

3. Galactose-1-Phosphate Uridylyltransferase (GALT), EC 2.7.7.10, 2.7.7.64
   D-galactopyranose 1-phosphate + H+ + UTP <-> Diphosphate + UDP-D-galactose(2-)  (cytosol)
   Genes: 502558.6.peg.2024
   Rhea 14212; KEGG R00502; MetaNetX MNXR100014

4. Galactitol-1-phosphate dehydrogenase (GLTPD), EC 1.1.1.251
   Galactitol 1-phosphate + NAD+ <-> H+ + NADH + D-Tagatose 6-phosphate  (cytosol)
   Genes: 502558.6.peg.1131
   MetaNetX MNXR2713

5. b-galactosidase (LACZ), EC 3.2.1.23
   H2O + Lactose -> D-Galactose + D-glucose  (cytosol)
   Genes: 502558.6.peg.2026
   MetaNetX MNXR93705

6. Galactokinase (GALK), EC 2.7.1.6
   ATP + D-Galactose -> ADP + D-galactopyranose 1-phosphate + H+  (cytosol)
   Genes: 502558.6.peg.2025
   MetaNetX MNXR32659

Genes: 502558.6.peg.2025, 502558.6.peg.2024, 502558.6.peg.181, 502558.6.peg.1131, 502558.6.peg.2026, 502558.6.peg.2675